# Cardiolipin Biosynthesis CL(18:1(9Z)/18:1(9Z)/20:4(5Z,8Z,11Z,14Z)/20:4(8Z,11Z,14Z,17Z)) (SMP0084807, PW085825)

Organism: Caenorhabditis elegans
Category: Metabolic

## Description
Cardiolipin (CL) is an important component of the inner mitochondrial membrane where it constitutes about 20% of the total lipid composition. It is essential for the optimal function of numerous enzymes that are involved in mitochondrial energy metabolism (Wikipedia). Cardiolipin biosynthesis occurs mainly in the mitochondria, but there also exists an alternative synthesis route for CDP-diacylglycerol that takes place in the endoplasmic reticulum. This second route may supplement this pathway. All membrane-localized enzymes are coloured dark green in the image. First, dihydroxyacetone phosphate (or glycerone phosphate) from glycolysis is used by the cytosolic enzyme glycerol-3-phosphate dehydrogenase [NAD(+)] to synthesize sn-glycerol 3-phosphate. Second, the mitochondrial outer membrane enzyme glycerol-3-phosphate acyltransferase esterifies an acyl-group to the sn-1 position of sn-glycerol 3-phosphate to form 1-acyl-sn-glycerol 3-phosphate (lysophosphatidic acid or LPA). Third, the enzyme 1-acyl-sn-glycerol-3-phosphate acyltransferase converts LPA into phosphatidic acid (PA or 1,2-diacyl-sn-glycerol 3-phosphate) by esterifying an acyl-group to the sn-2 position of the glycerol backbone. PA is then transferred to the inner mitochondrial membrane to continue cardiolipin synthesis. Fourth, magnesium-dependent phosphatidate cytidylyltransferase catalyzes the conversion of PA into CDP-diacylglycerol. Fifth, CDP-diacylglycerol--glycerol-3-phosphate 3-phosphatidyltransferase synthesizes phosphatidylglycerophosphate (PGP). Sixth, phosphatidylglycerophosphatase and protein-tyrosine phosphatase dephosphorylates PGP to form phosphatidylglycerol (PG). Last, cardiolipin synthase catalyzes the synthesis of cardiolipin by transferring a phosphatidyl group from a second CDP-diacylglycerol to PG.

## Steps
1. NADH + Dihydroxyacetone phosphate + Hydrogen Ion => NAD + Glycerol 3-phosphate; catalysed by Glycerol-3-phosphate dehydrogenase [NAD(+)], cytoplasmic (gpdh-2)
2. Oleoyl-CoA + Glycerol 3-phosphate => Coenzyme A + LPA(18:1(9Z)/0:0); catalysed by Probable glycerol-3-phosphate acyltransferase, mitochondrial (acl-6)
3. LPA(18:1(9Z)/0:0) + Oleoyl-CoA => Coenzyme A + PA(18:1(9Z)/18:1(9Z)); catalysed by Putative 1-acyl-sn-glycerol-3-phosphate acyltransferase acl-1 (acl-1)
4. Transport: PA(18:1(9Z)/18:1(9Z)) [Mitochondrial Outer Membrane] => PA(18:1(9Z)/18:1(9Z)) [Mitochondrial Inner Membrane]
5. Cytidine triphosphate + PA(18:1(9Z)/18:1(9Z)) => CDP-DG(18:1(9Z)/18:1(9Z)) + Pyrophosphate; catalysed by Phosphatidate cytidylyltransferase (cdgs-1); EC 2.7.7.41
6. CDP-DG(18:1(9Z)/18:1(9Z)) + Glycerol 3-phosphate => Cytidine monophosphate + PGP(18:1(9Z)/18:1(9Z)); catalysed by CDP-diacylglycerol--glycerol-3-phosphate 3-phosphatidyltransferase (pgs-1); EC 2.7.8.5
7. Water + PGP(18:1(9Z)/18:1(9Z)) => PG(18:1(9Z)/18:1(9Z)) + Phosphate; catalysed by Uncharacterized protein (F13D11.3)
8. PG(18:1(9Z)/18:1(9Z)) + CDP-DG(20:4(5Z,8Z,11Z,14Z)/20:4(8Z,11Z,14Z,17Z)) => Cytidine monophosphate + CL(18:1(9Z)/18:1(9Z)/20:4(5Z,8Z,11Z,14Z)/20:4(8Z,11Z,14Z,17Z)); catalysed by Probable cardiolipin synthase (CMP-forming) (crls-1)

## Linked pathways
Glycolysis via Dihydroxyacetone phosphate

## Proteins
Probable glycerol-3-phosphate dehydrogenase 2 (gpdh-2, P34517); Probable cardiolipin synthase (CMP-forming) (crls-1, O01916); Uncharacterized protein (F13D11.3, Q19388); CDP-diacylglycerol--glycerol-3-phosphate 3-phosphatidyltransferase (pgs-1, Q9BL79); Phosphatidate cytidylyltransferase (cdgs-1, P53439); Putative 1-acyl-sn-glycerol-3-phosphate acyltransferase acl-1 (acl-1, Q93841); Probable glycerol-3-phosphate acyltransferase, mitochondrial (acl-6, Q22949)

## Metabolites
CDP-DG(18:1(9Z)/18:1(9Z)); CDP-DG(20:4(5Z,8Z,11Z,14Z)/20:4(8Z,11Z,14Z,17Z)); CL(18:1(9Z)/18:1(9Z)/20:4(5Z,8Z,11Z,14Z)/20:4(8Z,11Z,14Z,17Z)); Coenzyme A; Cytidine monophosphate; Cytidine triphosphate; Dihydroxyacetone phosphate; Glycerol 3-phosphate; Hydrogen Ion; LPA(18:1(9Z)/0:0); NAD; NADH; Oleoyl-CoA; PA(18:1(9Z)/18:1(9Z)); PG(18:1(9Z)/18:1(9Z)); PGP(18:1(9Z)/18:1(9Z)); Phosphate; Pyrophosphate; Water